# Cardiolipin Biosynthesis CL(12:0/16:0/16:1(9Z)/20:1(13Z)) (SMP0006402, PW007200)

Organism: Saccharomyces cerevisiae
Category: Metabolic

## Description
The biosynthesis of cardiolipin (CL) begins in the endoplasmic reticulum. Glycerone phosphate interacts with an NADPH resulting in the release of NADP and glycerol 3-phosphate. Glycerol 3-phosphate reacts with glycerol-3-phosphate O-acyltransferase resulting in the release of 1-acyl-sn-glycerol 3-phosphate (lysophosphatidic acid or LysoPA). The resulting compound reacts with an acyl-CoA via lysophosphatidate acyltransferase, resulting in the release of a phosphatidic acid (PA or 1,2-diacyl-sn-glycerol 3-phosphate). Phosphatidic acid is transported to the mitochondrial outer membrane. Once in, it gets transported into the mitochondrial inner membrane. The phosphatidic acid reacts with cytidine triphosphate through a phosphatidate cytidyltransferase resulting in the release of a CDP-diacylglycerol (CDP-DG). The resulting compound reacts with a glycerol 3-phosphate through a CDP-diacylglycerol-glycerol-3-phosphate 3-phosphatidyltransferase resulting in the release of cytidine monophosphate and phosphatidylglycerophosphate (PGP). PGP reacts with phosphatidylglycerophosphatase GEP4 resulting in the release of phosphatidylglycerol (PG). PG reacts with a CDP-DG through a cardiolipin synthase resulting in the release of CL and cytidine monophosphate. Cardiolipin remodelling begins with the removal of an acyl chain to form 1-monolysocardiolipin (1-MLCL) via the lipase Cld1p. This is followed by the enzyme Taz1p transferring an acyl chain from a phospholipid (e.g. phosphatidylcholine) to reform cardiolipin.

## Reactions and transport
1. Hydrogen Ion + Glycerone phosphate + NADPH => NADP + Glycerol 3-phosphate
2. (2E)-Hexadecenoyl-CoA + Glycerol 3-phosphate => Coenzyme A + 1-palmitoylglycerol 3-phosphate; catalyst: Glycerol-3-phosphate O-acyltransferase (GPT2, SCT1)
3. Palmityl-CoA + 1-palmitoylglycerol 3-phosphate => Coenzyme A + PA(12:0/16:0); catalyst: oleoyl-CoA: lysophosphatidate acyltransferase (LOA1, ALE1, TGL4, SLC1, TGL5)
4. Transport: PA(12:0/16:0) [Mitochondrial Outer Membrane] => PA(12:0/16:0) [Inner Membrane]; transporter: Ups1/Mdm35p heterodimer (UPS1, MDM35)
5. Transport: PA(12:0/16:0) [Endoplasmic Reticulum] => PA(12:0/16:0) [Mitochondrial Outer Membrane]; transporter: ERMES COMPLEX (MMM1, MDM12, MDM10, MDM34)
6. PA(12:0/16:0) + Cytidine triphosphate + Hydrogen Ion => CDP-DG(12:0/16:0) + Pyrophosphate; catalyst: Phosphatidate cytidylyltransferase (CDS1, TAM41); EC 2.7.7.41
7. CDP-DG(12:0/16:0) + Glycerol 3-phosphate => Cytidine monophosphate + PGP(16:0/16:0) + Hydrogen Ion; catalyst: CDP-diacylglycerol--glycerol-3-phosphate 3-phosphatidyltransferase (PGS1); EC 2.7.8.5
8. Water + PGP(16:0/16:0) => PG(16:0/16:0) + Phosphate; catalyst: Phosphatidylglycerophosphatase GEP4, mitochondrial (GEP4); EC 3.1.3.27
9. PG(16:0/16:0) + CDP-DG(16:1(9Z)/20:1(13Z)) => Cytidine monophosphate + Hydrogen Ion + CL(12:0/16:0/16:1(9Z)/20:1(13Z)); catalyst: Cardiolipin synthase (CMP-forming) (CRD1); EC 2.7.8.41
10. CL(12:0/16:0/16:1(9Z)/20:1(13Z)) => CL(12:0/16:0/16:1(9Z)/20:1(13Z)) (the change is not specified)
11. CL(12:0/16:0/16:1(9Z)/20:1(13Z)) => 1-MLCL(0:0/12:0/16:0/16:1(9Z)); catalyst: lipase Cldp1 (CENPK1137D_3078)
12. 1-MLCL(0:0/12:0/16:0/16:1(9Z)) => 2-MLCL(12:0/16:0/16:1(9Z)/0:0)
13. 2-MLCL(12:0/16:0/16:1(9Z)/0:0) => 2-MLCL(12:0/16:0/16:1(9Z)/0:0) (the change is not specified)
14. 2-MLCL(12:0/16:0/16:1(9Z)/0:0) => CL(12:0/16:0/16:1(9Z)/20:1(13Z)); catalyst: transacylase Taz1p (CENPK1137D_1833)

## Proteins
Glycerol-3-phosphate O-acyltransferase 2 (GPT2, P36148); Glycerol-3-phosphate O-acyltransferase 1 (SCT1, P32784); acyl-CoA:lyso-phospholipid acyltransferase (ALE1, Q08548); Probable 1-acyl-sn-glycerol-3-phosphate acyltransferase (SLC1, P33333); Lipase 4 (TGL4, P36165); Lysophosphatidic acid:oleoyl-CoA acyltransferase 1 (LOA1, Q06508); Lipase 5 (TGL5, Q12043); CDP-diacylglycerol--glycerol-3-phosphate 3-phosphatidyltransferase (PGS1, P25578); Phosphatidate cytidylyltransferase, mitochondrial (TAM41, P53230); Phosphatidylglycerophosphatase GEP4, mitochondrial (GEP4, P38812); Protein UPS1, mitochondrial (UPS1, Q05776); Mitochondrial distribution and morphology protein 34 (MDM34, P53083); Phosphatidate cytidylyltransferase (CDS1, P38221); Mitochondrial distribution and morphology protein 35 (MDM35, O60200); Maintenance of mitochondrial morphology protein 1 (MMM1, P41800); Mitochondrial distribution and morphology protein 10 (MDM10, P18409); Mitochondrial distribution and morphology protein 12 (MDM12, Q92328); Cardiolipin synthase (CMP-forming) (CRD1, Q07560); lipase Cldp1 (CENPK1137D_3078, N1P9W4); transacylase Taz1p (CENPK1137D_1833, N1NWI7)

## Metabolites
(2E)-Hexadecenoyl-CoA; 1-MLCL(0:0/12:0/16:0/16:1(9Z)); 1-palmitoylglycerol 3-phosphate; 2-MLCL(12:0/16:0/16:1(9Z)/0:0); CDP-DG(12:0/16:0); CDP-DG(16:1(9Z)/20:1(13Z)); CL(12:0/16:0/16:1(9Z)/20:1(13Z)); Coenzyme A; Cytidine monophosphate; Cytidine triphosphate; Glycerol 3-phosphate; Glycerone phosphate; Hydrogen Ion; NADP; NADPH; PA(12:0/16:0); PG(16:0/16:0); PGP(16:0/16:0); Palmityl-CoA; Phosphate; Pyrophosphate; Water